Pathway: Nitrogen cycle - Nitrincola iocasae
KEGG pathway nik01310
Organism: Nitrincola iocasae (Prokaryotes > Bacteria > other Gammaproteobacteria > Nitrincola)
Genes are placed on KEGG's reference pathway by orthology. The organism may not use every step.
Class: Pathway map

Assimilatory nitrate reduction, nitrate => ammonia (module M00531, partly present):
Step 1: Nitrate => Nitrite. Nitrite + Acceptor + H2O <=> Nitrate + Reduced acceptor (R00798, EC 1.7.99.-). Catalysed by assimilatory nitrate reductase catalytic subunit: F5I99_10660.
Step 2: Nitrite => Ammonia. Ammonia + 3 NAD+ + 2 H2O <=> Nitrite + 3 NADH + 3 H+ (R00787, EC 1.7.1.15). Catalysed by nitrite reductase (NADH) large subunit: nirB (F5I99_10620); nitrite reductase (NADH) small subunit: nirD (F5I99_10615).

Further reactions:
- Nitrogen => Ammonia. 16 ATP + Nitrogen + 8 Reduced ferredoxin + 8 H+ + 16 H2O <=> 16 Orthophosphate + 16 ADP + 8 Oxidized ferredoxin + 2 Ammonia + Hydrogen (R05185, EC 1.18.6.1). Catalysed by nitrogenase molybdenum-iron protein alpha chain: nifD (F5I99_00250); nitrogenase iron protein NifH: nifH (F5I99_00255); nitrogenase molybdenum-iron protein beta chain: nifK (F5I99_00245).

Modules complete in this genome:
- Nitrogen fixation, nitrogen => ammonia (M00175)
